AGORA2 Escherichia coli KTE202: Pentose and glucuronate interconversions
Organism: Escherichia coli KTE202
30 reactions and 47 genes.

1. 2-dehydro-3-deoxy-D-pentonate aldolase
   2-Dehydro-3-deoxy-L-pentonate <-> glycolaldehyde + Pyruvate  (cytosol)
   Genes: WP_001521703.1

2. 2-Dehydro-3-deoxy-D-fuconate glycolaldehyde
   2-Dehydro-3-deoxy-D-fuconate <-> (R)-lactaldehyde + Pyruvate  (cytosol)
   Genes: WP_001521703.1

3. lacaldehyde reductase (R-propane-1,2-diol forming), EC 1.1.1.77
   proton + (R)-lactaldehyde + Nicotinamide adenine dinucleotide - reduced <-> (R)-propane-1,2-diol + Nicotinamide adenine dinucleotide  (cytosol)
   Genes: A15E_RS06640 or WP_001587370.1

4. arabinose-5-phosphate isomerase, EC 5.3.1.13
   D-ribulose 5-phosphate(2-) <-> D-Arabinose 5-phosphate  (cytosol)
   Genes: (A15E_RS04065 or A15E_RS05320) or A15E_RS06430

5. ATP:D-arabinose 5-phosphotransferase
   D-Arabinose + ATP <-> ADP + D-Arabinose 5-phosphate + proton  (cytosol)
   Genes: A15E_RS01525

6. altronate hydrolase, EC 4.2.1.7
   D-Altronate -> 2-Dehydro-3-deoxy-D-gluconate + Water  (cytosol)
   Genes: WP_001586285.1 or A15E_RS04575

7. 2-dehydro-3-deoxygluconokinase, EC 2.7.1.178, 2.7.1.45
   2-Dehydro-3-deoxy-D-gluconate + ATP -> 2-Dehydro-3-deoxy-D-gluconate 6-phosphate + ADP + proton  (cytosol)
   Genes: A15E_RS02445

8. 2-deoxy-D-gluconate 3-dehydrogenase
   2-Dehydro-3-deoxy-D-gluconate + Nicotinamide adenine dinucleotide <-> 2,5-Diketo-3-deoxy-D-gluconate + proton + Nicotinamide adenine dinucleotide - reduced  (cytosol)
   Genes: WP_000603518.1 or A15E_RS06435

9. L-arabinose isomerase, EC 5.3.1.4
   L-arabinose <-> L-Ribulose  (cytosol)
   Genes: (WP_001586656.1 or A15E_RS20950) or (A15E_RS10125 or A15E_RS10055 or WP_001170681.1 or A15E_RS12325)

10. 2-deoxy-D-gluconate 3-dehydrogenase
   2-Deoxy-D-gluconate + Nicotinamide adenine dinucleotide <-> 3-Dehydro-2-deoxy-D-gluconate + proton + Nicotinamide adenine dinucleotide - reduced  (cytosol)
   Genes: WP_000603518.1 or A15E_RS06435

11. D ribose aldose ketose isomerase
   D-ribose <-> D-ribulose  (cytosol)
   Genes: A15E_RS14260

12. L-Galactono-1,4-lactone:oxygen 3-oxidoreductase
   L-Galactono-1,4-lactone + O2 <-> L-ascorbate + Hydrogen peroxide + proton  (cytosol)
   Genes: WP_000853962.1

13. D-Gluconate:NAD+ 5-oxidoreductase
   D-gluconate + Nicotinamide adenine dinucleotide <-> 5-Dehydro-D-gluconate + proton + Nicotinamide adenine dinucleotide - reduced  (cytosol)
   Genes: WP_000998695.1

14. D-Galactono-1,4-lactone hydroxyacylhydrolase
   gamma-D-Galactonolactone + Water <-> D-Galactonate + proton  (cytosol)
   Genes: WP_000635534.1

15. ATP:D-galacturonate 1-phosphotransferase
   ATP + D-Galacturonate <-> ADP + D-Galacturonate 1-phosphate  (cytosol)
   Genes: WP_001295424.1

16. glucuronate isomerase (D-glucuronate), EC 5.3.1.12
   D-glucuronate <-> D-Fructuronate  (cytosol)
   Genes: WP_000187442.1 or A15E_RS04570

17. Mannonate oxidoreductase, EC 1.1.1.57
   D-Mannonate + Nicotinamide adenine dinucleotide <-> D-Fructuronate + proton + Nicotinamide adenine dinucleotide - reduced  (cytosol)
   Genes: (A15E_RS21625 or A15E_RS12765) or WP_000208194.1

18. glucuronate isomerase (D-galacturonate), EC 5.3.1.12
   D-Galacturonate <-> D-Tagaturonate  (cytosol)
   Genes: A15E_RS04570 or WP_000187442.1

19. tagaturonate reductase, EC 1.1.1.58
   D-Altronate + Nicotinamide adenine dinucleotide <-> proton + Nicotinamide adenine dinucleotide - reduced + D-Tagaturonate  (cytosol)
   Genes: WP_001587062.1 or A15E_RS12870

20. 3-keto-L-gulonate 6-phosphate decarboxylase, EC 4.1.1.85
   3-keto-L-gulonate-6-phosphate + proton -> Carbon dioxide + L-Xylulose 5-phosphate  (cytosol)
   Genes: A15E_RS22335

21. L-ribulose-5-phosphate 3-epimerase, EC 5.1.3.22, 5.-.-.-
   L-Ribulose 5-phosphate <-> L-Xylulose 5-phosphate  (cytosol)
   Genes: 1181748.3.4334_38.peg

22. D-mannonate hydrolyase, EC 4.2.1.8
   D-Mannonate -> 2-Dehydro-3-deoxy-D-gluconate + Water  (cytosol)
   Genes: A15E_RS21630 or WP_000438582.1

23. ATP:D-ribulose-5-phosphate 1-phosphotransferase, EC 2.7.1.19
   ATP + D-ribulose 5-phosphate(2-) <-> ADP + proton + D-Ribulose 1,5-bisphosphate  (cytosol)
   Genes: WP_001274684.1 or A15E_RS21340

24. L-ribulose-phosphate 4-epimerase, EC 5.1.3.4
   L-Ribulose 5-phosphate <-> D-xylulose 5-phosphate(2-)  (cytosol)
   Genes: A15E_RS20955 or WP_001586655.1

25. Rhamnulokinase, EC 2.7.1.5
   ATP + L-xylulose <-> ADP + proton + L-Xylulose 1-phosphate  (cytosol)
   Genes: A15E_RS00515 or WP_000144068.1

26. UDP-glucose 4,6-hydro-lyase (UDP-4-dehydro-6-deoxy-D-glucose-forming)
   UDPglucose <-> Water + UDP-4-dehydro-6-deoxy-D-glucose  (cytosol)
   Genes: WP_000438582.1 or A15E_RS21630

27. UDPglucoseNAD+ oxidoreductase, EC 1.1.1.22
   Water + 2 Nicotinamide adenine dinucleotide + UDPglucose <-> 3 proton + 2 Nicotinamide adenine dinucleotide - reduced + UDP-D-glucuronate  (cytosol)
   Genes: WP_000704851.1 or A15E_RS10165

28. xylose isomerase, EC 5.3.1.5
   aldehydo-D-xylose <-> D-xylulose  (cytosol)
   Genes: (WP_001149573.1 or A15E_RS02225) or (WP_000789986.1 or A15E_RS23200)

29. 3-Dehydro-L-gulonate:NAD+ 2-oxidoreductase, EC 1.1.1.130
   3-dehydro-L-gulonate + Nicotinamide adenine dinucleotide phosphate <-> (4R,5S)-4,5,6-trihydroxy-2,3-dioxohexanoate + proton + Nicotinamide adenine dinucleotide phosphate - reduced  (cytosol)
   Genes: A15E_RS02175 or A15E_RS02175

30. 2,3 dioxo-L-gulonate reductase, EC 1.1.1.-
   (4R,5S)-4,5,6-trihydroxy-2,3-dioxohexanoate + proton + Nicotinamide adenine dinucleotide - reduced -> 3-dehydro-L-gulonate + Nicotinamide adenine dinucleotide  (cytosol)
   Genes: A15E_RS02175 or A15E_RS02175